Histidine metabolism in Hoylesella oralis ATCC 33269
Subsystem of 873533.3 (emmamglass/ProbioticsAndWomensHealth), a genome-scale metabolic model of Hoylesella oralis ATCC 33269. It holds 11 reactions and 10 genes.
The model file names no subsystems; reactions are grouped by the subsystem or pathway that their identifiers have in BiGG, VMH, KEGG or MetaCyc, so a group may be only a fragment of its pathway.
The model names genes by KEGG entries, such as pru:PRU_0390. These are probably homologs, not this organism's own genes.

1. Phosphoribosyladenosine Triphosphate:Pyrophosphate Phosphoribosyltransferase, EC 2.4.2.17
   ATP + PRPP -> Phosphoribosyl-ATP + PPi + H+  (cytosol)
   Genes: pru:PRU_0390

2. Phosphoribosyl-Atp Pyrophosphatase, EC 3.6.1.31
   H2O + Phosphoribosyl-ATP -> Phosphoribosyl-AMP + PPi + 2 H+  (cytosol)
   Genes: pdt:Prede_0594

3. 1-(5-phospho-D-ribosyl)-AMP 1,6-hydrolase, EC 3.5.4.19
   H2O + Phosphoribosyl-AMP <-> phosphoribosylformiminoaicar-phosphate  (cytosol)
   Genes: pdt:Prede_0594

4. 1-(5-Phosphoribosyl)-5-[(5-Phosphoribosylamino)Methylideneamino]Imidazole-4-Carboxamide Ketol-Isomerase, EC 5.3.1.16
   phosphoribosylformiminoaicar-phosphate <-> phosphoribulosylformimino-AICAR-phosphate  (cytosol)
   Genes: pdt:Prede_0592

5. GLUTAMIDOTRANS-RXN, EC 2.4.2.-, 4.1.3.-, 4.3.2.10
   L-Glutamine + phosphoribulosylformimino-AICAR-phosphate -> D-erythro-imidazol-glycerol-phosphate + L-Glutamate + H+ + AICAR  (cytosol)
   Genes: pdt:Prede_0591 or pru:PRU_0483

6. 5-Amino-2-oxopentanoate:2-oxoglutarate aminotransferase, EC 2.6.1.9
   L-Glutamate + imidazole acetol-phosphate <-> 2-Oxoglutarate + L-histidinol-phosphate  (cytosol)
   Genes: pdt:Prede_0674

7. HISTIDPHOS-RXN, EC 3.1.3.15
   L-histidinol-phosphate + H2O -> Phosphate + L-Histidinol  (cytosol)
   Genes: pdt:Prede_1796

8. Histidinol dehydrogenase, EC 1.1.1.23
   L-Histidinol + NAD <-> NADH + H+ + L-Histidinal  (cytosol)
   Genes: tpi:TREPR_3204 or pdt:Prede_0673

9. Histidinal dehydrogenase, EC 1.1.1.23
   L-Histidinal + H2O + NAD <-> L-Histidine + NADH + 2 H+  (cytosol)
   Genes: tpi:TREPR_3204 or pdt:Prede_0673

10. D-erythro-1-(Imidazol-4-yl)glycerol 3-phosphate hydro-lyase, EC 4.2.1.19
   D-erythro-imidazol-glycerol-phosphate -> imidazole acetol-phosphate + H2O  (cytosol)
   Genes: pdt:Prede_1796

11. Imidazole acetaldehyde:NAD+ oxidoreductase, EC 1.2.1.3
   Imidazole acetaldehyde + H2O + NAD <-> 4-Imidazoleacetate + NADH + 2 H+  (cytosol)
   Genes: sld:T261_0279